One subsystem of C_symbiosum (DriesClose/Validation-PaRMMoSaHN), a genome-scale metabolic model of an organism or community that the file does not name: 9 reactions and 2 genes.

1. Succinate:CoA ligase (ADP-forming), EC 6.2.1.5
   ATP + CoA + Succinate ⇌ Phosphate + ADP + Succinyl-CoA  (cytosol)
   KEGG R00405; MetaNetX MNXR104635

2. citrate hydroxymutase, EC 4.2.1.3, 4.2.1.4
   Citrate ⇌ Isocitrate  (cytosol)
   Genes: NOEMGP_00490 or NOEMGP_01900
   KEGG R01324; MetaNetX MNXR95384

3. isocitrate hydro-lyase (cis-aconitate-forming), EC 4.2.1.3, 4.2.1.4
   Isocitrate ⇌ H2O + cis-Aconitate  (cytosol)
   Genes: NOEMGP_00490 or NOEMGP_01900
   KEGG R01900; MetaNetX MNXR95387

4. citrate hydro-lyase (cis-aconitate-forming), EC 4.2.1.3, 4.2.1.4
   Citrate ⇌ H2O + cis-Aconitate  (cytosol)
   Genes: NOEMGP_00490 or NOEMGP_01900
   KEGG R01325; MetaNetX MNXR95386

5. isocitrate hydro-lyase (cis-aconitate-forming), EC 4.2.1.3, 4.2.1.4
   D-threo-Isocitric acid ⇌ H2O + cis-Aconitate  (cytosol)
   Genes: NOEMGP_00490 or NOEMGP_01900

6. isocitrate hydro-lyase (cis-aconitate-forming), EC 4.2.1.3, 4.2.1.4
   D-erythro-Isocitric acid ⇌ H2O + cis-Aconitate  (cytosol)
   Genes: NOEMGP_00490 or NOEMGP_01900

7. Itaconate:CoA ligase (ADP-forming), EC 6.2.1.5
   H+ + ATP + CoA + Itaconate ⇌ Phosphate + ADP + Itaconyl-CoA  (cytosol)
   KEGG R02404; MetaNetX MNXR100884

8. citrate hydroxymutase, EC 4.2.1.3, 4.2.1.4
   Citrate ⇌ D-threo-Isocitric acid  (cytosol)
   Genes: NOEMGP_00490 or NOEMGP_01900

9. citrate hydroxymutase, EC 4.2.1.3, 4.2.1.4
   Citrate ⇌ D-erythro-Isocitric acid  (cytosol)
   Genes: NOEMGP_00490 or NOEMGP_01900

Subsystem: TCA cycle I (prokaryotic)